One subsystem of AGORA2 Escherichia coli DEC3D, a genome-scale metabolic model of Escherichia coli DEC3D, version 2.01: 184 reactions and 4 genes (part 2 of 2).

- M2 Glucuronide + H2O => D-glucuronate + Gemfibrozil M2 (Benzyl Alcohol Metabolite) + H+ in the cytosol. M2 Glucuronide beta-glucuronidase, encoded by 868146.3.2221_56.peg or 868146.3.2222_56.peg.
- M1 Glucuronide + H2O => D-glucuronate + Gemfibrozil M1 (4-Ring Hydroxylated Metabolite) + H+ in the cytosol. M1 Glucuronide beta-glucuronidase, encoded by 868146.3.2221_56.peg or 868146.3.2222_56.peg.
- glucuronide-thiomethyl-acetaminophen conjugate + H2O => D-glucuronate + thiomethyl-conjugate-acetaminophen in the cytosol. glucuronide-thiomethyl-acetaminophen conjugate beta-glucuronidase, encoded by 868146.3.2221_56.peg or 868146.3.2222_56.peg.
- ATP [cytosol] + H2O [cytosol] + potassium [periplasm] => ADP [cytosol] + H+ [periplasm] + potassium [cytosol] + phosphate [cytosol]. H+/K+ Gastric/Non-Gastric P-ATPase And ABC ATPase, periplasmatic (EC 3.6.3.10, 3.6.3.12), no gene assigned.
- H2O + Hesperetin 3,7-Diglucuronide => D-glucuronate + Hesperetin 7-O-Glucuronide (Aglycone Of Hesperidin) in the cytosol. Hesperetin 3 7-Diglucuronide beta-glucuronidase, encoded by 868146.3.2221_56.peg or 868146.3.2222_56.peg.
- H2O + Hesperetin 7-O-Glucuronide (Aglycone Of Hesperidin) => D-glucuronate + Hesperetin in the cytosol. Hesperetin 7-O-Glucuronide (Aglycone Of Hesperidin) beta-glucuronidase, encoded by 868146.3.2221_56.peg or 868146.3.2222_56.peg.
- H2O + Hesperetin 3,7-Diglucuronide => D-glucuronate + Hesperetin 3-O-Glucuronide (Aglycone Of Hesperidin) in the cytosol. Hesperetin 3 7-Diglucuronide beta-glucuronidase, encoded by 868146.3.2221_56.peg or 868146.3.2222_56.peg.
- H2O + Hesperetin 3-O-Glucuronide (Aglycone Of Hesperidin) => D-glucuronate + Hesperetin in the cytosol. Hesperetin 3-O-Glucuronide (Aglycone Of Hesperidin) beta-glucuronidase, encoded by 868146.3.2221_56.peg or 868146.3.2222_56.peg.
- H2O + Hesperetin 3-O-Glucuronide 7-Sulfate => D-glucuronate + H+ + Hesperetin 7-O-Sulfate in the cytosol. Hesperetin 3-O-Glucuronide 7-Sulfate beta-glucuronidase, encoded by 868146.3.2221_56.peg or 868146.3.2222_56.peg.
- H2O + Hesperetin 7-O-Glucuronide 3-Sulfate => D-glucuronate + H+ + Hesperetin 3-O-Sulfate in the cytosol. Hesperetin 7-O-Glucuronide 3-Sulfate beta-glucuronidase, encoded by 868146.3.2221_56.peg or 868146.3.2222_56.peg.
- H2O + ibuprofen acyl glucuronide => D-glucuronate + H+ + ibuprofen-S in the cytosol. ibuprofen acyl glucuronide beta-glucuronidase, encoded by 868146.3.2221_56.peg or 868146.3.2222_56.peg.
- H2O + Indomethacin Glucuronide => D-glucuronate + H+ + Indomethacin in the cytosol. Indomethacin Glucuronide beta-glucuronidase, encoded by 868146.3.2221_56.peg or 868146.3.2222_56.peg.
- H2O + Indanyl Glucuronide M1 => D-glucuronate + H+ + Indinavir in the cytosol. Indanyl Glucuronide M1 beta-glucuronidase, encoded by 868146.3.2221_56.peg or 868146.3.2222_56.peg.
- Acetyl-CoA + Isoniazid <=> N-Acetylisoniazid + CoA in the cytosol. 5-aminosalicylic acid acetylation, encoded by 868146.3.1887_48.peg.
- H2O + Isosorbide 5-Mononitrate 2-Beta-D-Glucuronide => D-glucuronate + Isosorbide 5-Mononitrate in the cytosol. Isosorbide 5-Mononitrate 2-Beta-D-Glucuronide beta-glucuronidase, encoded by 868146.3.2221_56.peg or 868146.3.2222_56.peg.
- H2O + Ketoprofen Glucuronide => D-glucuronate + H+ + Ketoprofen (2-(3-Benzoylphenyl)Propionic Acid) in the cytosol. Ketoprofen Glucuronide beta-glucuronidase, encoded by 868146.3.2221_56.peg or 868146.3.2222_56.peg.
- H2O + Losartan-N1-glucuronide => D-glucuronate + H+ + Losartan in the cytosol. Losartan-N1-glucuronide beta-glucuronidase, encoded by 868146.3.2221_56.peg or 868146.3.2222_56.peg.
- H2O + Losartan-M4 (glucuronide derivative) => D-glucuronate + H+ + Losartan-E3174/ losartan-M6 in the cytosol. Losartan-M4 (glucuronide derivative) beta-glucuronidase, encoded by 868146.3.2221_56.peg or 868146.3.2222_56.peg.
- H2O + Losartan-N2-glucuronide / Losartan-M7 => D-glucuronate + H+ + Losartan in the cytosol. Losartan-N2-glucuronide / Losartan-M7 beta-glucuronidase, encoded by 868146.3.2221_56.peg or 868146.3.2222_56.peg.
- H2O + Midazolam-Glucuronide => D-glucuronate + H+ + Midazolam in the cytosol. Midazolam-glucuronide beta-glucuronidase, encoded by 868146.3.2221_56.peg or 868146.3.2222_56.peg.
- H2O + Midazolam Glucuronide => D-glucuronate + Midazolam in the cytosol. Midazolam Glucuronide beta-glucuronidase, encoded by 868146.3.2221_56.peg or 868146.3.2222_56.peg.
- H2O + Misonidazole Glucuronide => D-glucuronate + Misonidazole in the cytosol. Misonidazole Glucuronide beta-glucuronidase, encoded by 868146.3.2221_56.peg or 868146.3.2222_56.peg.
- H2O + Morphine 3-Glucuronide => D-glucuronate + H+ + Morphine in the cytosol. Morphine 3-Glucuronide beta-glucuronidase, encoded by 868146.3.2221_56.peg or 868146.3.2222_56.peg.
- H2O + Morphine 6-Glucuronide => D-glucuronate + H+ + Morphine in the cytosol. Morphine 6-Glucuronide beta-glucuronidase, encoded by 868146.3.2221_56.peg or 868146.3.2222_56.peg.
- H2O + Metronidazole Beta-D-Glucuronide => D-glucuronate + Metronidazole in the cytosol. Metronidazole Beta-D-Glucuronide beta-glucuronidase, encoded by 868146.3.2221_56.peg or 868146.3.2222_56.peg.
- H2O + Nisoldipine (M5) Glucuronide => D-glucuronate + H+ + Nisoldipine (M5) in the cytosol. Nisoldipine (M5) Glucuronide beta-glucuronidase, encoded by 868146.3.2221_56.peg or 868146.3.2222_56.peg.
- H2O + H+ + Norverapamil Glucuronide => D-glucuronate + Norverapamil in the cytosol. Norverapamil Glucuronide beta-glucuronidase, encoded by 868146.3.2221_56.peg or 868146.3.2222_56.peg.
- Norverapamil [cytosol] => Norverapamil [periplasm]. beta-glucuronidase reaction product export Norverapamil, periplasmatic, no gene assigned.
- 3 H+ [periplasm] + 3 NADPH [cytosol] + Nitrazepam, Benzalin, Neozepam [periplasm] <=> 7-Amino Nitrozepam [periplasm] + 2 H2O [periplasm] + 3 NADP+ [cytosol]. Nitrazepam Microbiota nitroreduction, periplasmatic, no gene assigned.
- N-Hydroxylated Phenacetin Glucuronide + H2O => N-Hydroxylated Phenacetin + D-glucuronate in the cytosol. N-Hydroxylated Phenacetin Glucuronide beta-glucuronidase, encoded by 868146.3.2221_56.peg or 868146.3.2222_56.peg.
- H2O + O-Desmethylepigalantamine Glucuronide => D-glucuronate + O-Desmethylepigalantamine in the cytosol. O-Desmethylepigalantamine Glucuronide beta-glucuronidase, encoded by 868146.3.2221_56.peg or 868146.3.2222_56.peg.
- H2O + O-Desmethylgalantamine Glucuronide => D-glucuronate + O-Desmethylgalantamine in the cytosol. O-Desmethylgalantamine Glucuronide beta-glucuronidase, encoded by 868146.3.2221_56.peg or 868146.3.2222_56.peg.
- H2O + Etravarine Monohydroxylated Glucuronide (M7) => D-glucuronate + H+ + Etravarine Monohydroxylated (M1, M2, M3) in the cytosol. Etravarine Monohydroxylated Glucuronide (M7) beta-glucuronidase, encoded by 868146.3.2221_56.peg or 868146.3.2222_56.peg.
- H2O + Phenobarbital O-Glucuronide => D-glucuronate + P-Hydroxyphenobarbital in the cytosol. Phenobarbital O-Glucuronide beta-glucuronidase, encoded by 868146.3.2221_56.peg or 868146.3.2222_56.peg.
- H2O + 3-(3-Hydroxyphenyl)Propionate Glucuronide => D-glucuronate + p-hydroxyphenylpropionic acid in the cytosol. 3-(3-Hydroxyphenyl)Propionate Glucuronide beta-glucuronidase, encoded by 868146.3.2221_56.peg or 868146.3.2222_56.peg.
- H2O + Phenacetin Glucuronide => N-Hydroxylated Phenacetin + D-glucuronate in the cytosol. Phenacetin Glucuronide beta-glucuronidase, encoded by 868146.3.2221_56.peg or 868146.3.2222_56.peg.
- H2O + Probenecid Acyl Beta-D-Glucuronide => D-glucuronate + H+ + Probenecid in the cytosol. Probenecid Acyl Beta-D-Glucuronide beta-glucuronidase, encoded by 868146.3.2221_56.peg or 868146.3.2222_56.peg.
- H2O + Prontosil Glucuronide => D-glucuronate + Prontosil in the cytosol. Prontosil Glucuronide beta-glucuronidase, encoded by 868146.3.2221_56.peg or 868146.3.2222_56.peg.
- H2O + Propranolol Glucuronide => D-glucuronate + Propranolol in the cytosol. Propranolol Glucuronide beta-glucuronidase, encoded by 868146.3.2221_56.peg or 868146.3.2222_56.peg.
- H2O + Paroxetine Mii Glucuronide => D-glucuronate + H+ + Paroxetine Mii in the cytosol. Paroxetine Mii Glucuronide beta-glucuronidase, encoded by 868146.3.2221_56.peg or 868146.3.2222_56.peg.
- H2O + Paroxetine Mi Glucuronide => D-glucuronate + H+ + Paroxetine Mi in the cytosol. Paroxetine Mi Glucuronide beta-glucuronidase, encoded by 868146.3.2221_56.peg or 868146.3.2222_56.peg.
- 2 H2O + pitavastatin-glucuronide => 2 D-glucuronate + 2 H+ + pitavastatin in the cytosol. pitavastatin-glucuronide beta-glucuronidase, encoded by 868146.3.2221_56.peg or 868146.3.2222_56.peg.
- H2O + pravastatin glucuronide => D-glucuronate + pravastatin in the cytosol. pravastatin glucuronide beta-glucuronidase, encoded by 868146.3.2221_56.peg or 868146.3.2222_56.peg.
- H2O + Lactam N-Glucuronide Of R406 => D-glucuronate + H+ + R406 in the cytosol. Lactam N-Glucuronide Of R406 beta-glucuronidase, encoded by 868146.3.2221_56.peg or 868146.3.2222_56.peg.
- H2O + Glucuronide R529 => D-glucuronate + H+ + R529 in the cytosol. Glucuronide R529 beta-glucuronidase, encoded by 868146.3.2221_56.peg or 868146.3.2222_56.peg.
- H2O + regorafenib-N-ß-glucuronide => D-glucuronate + H+ + Regorafenib in the cytosol. Regorafenib-glucuronide beta-glucuronidase, encoded by 868146.3.2221_56.peg or 868146.3.2222_56.peg.
- H2O + Repaglinide Acyl-Beta-D-Glucuronide => D-glucuronate + H+ + Repaglinide in the cytosol. Repaglinide Acyl-Beta-D-Glucuronide beta-glucuronidase, encoded by 868146.3.2221_56.peg or 868146.3.2222_56.peg.
- H2O + SKF 104557 Carbamyl Glucuronide => CO2 + D-glucuronate + H+ + SKF 104557 (N-Despropyl Ropinirole) in the cytosol. SKF 104557 Carbamyl Glucuronide beta-glucuronidase, encoded by 868146.3.2221_56.peg or 868146.3.2222_56.peg.
- H2O + SKF 96990 Glucuronide => D-glucuronate + SKF 96990 in the cytosol. SKF 96990 Glucuronide beta-glucuronidase, encoded by 868146.3.2221_56.peg or 868146.3.2222_56.peg.
- H2O + SKF 89124 Glucuronide => D-glucuronate + Hydroxy Ropinirole in the cytosol. SKF 89124 Glucuronide beta-glucuronidase, encoded by 868146.3.2221_56.peg or 868146.3.2222_56.peg.
- 2 H2O + rosuvastatin-glucuronide => 2 D-glucuronate + 2 H+ + rosuvastatin in the cytosol. rosuvastatin-glucuronide beta-glucuronidase, encoded by 868146.3.2221_56.peg or 868146.3.2222_56.peg.
- R-6-Hydroxywarfarin Glucuronate + H2O => R-6-Hydroxywarfarin + D-glucuronate + 2 H+ in the cytosol. R-6-Hydroxywarfarin Glucuronate beta-glucuronidase, encoded by 868146.3.2221_56.peg or 868146.3.2222_56.peg.
- R-7-Hydroxy Warfarin Glucuronate + H2O => R-7-Hydroxywarfarin + D-glucuronate + 2 H+ in the cytosol. R-7-Hydroxy Warfarin Glucuronate beta-glucuronidase, encoded by 868146.3.2221_56.peg or 868146.3.2222_56.peg.
- R-8-Hydroxywarfarin Glucuronate + H2O => R-8-Hydroxywarfarin + D-glucuronate + 2 H+ in the cytosol. R-8-Hydroxywarfarin Glucuronate beta-glucuronidase, encoded by 868146.3.2221_56.peg or 868146.3.2222_56.peg.
- H2O + SCH 488128 => Ezetimibe + D-glucuronate in the cytosol. SCH 488128 beta-glucuronidase, encoded by 868146.3.2221_56.peg or 868146.3.2222_56.peg.
- H2O + SCH 57871 Glucuronide => D-glucuronate + SCH 57871 in the cytosol. SCH 57871 Glucuronide beta-glucuronidase, encoded by 868146.3.2221_56.peg or 868146.3.2222_56.peg.
- 2-Demethylmenaquinol 8 [cytosol] + selenate [periplasm] => 2-Demethylmenaquinone 8 [cytosol] + H2O [periplasm] + selenite [periplasm]. Selenate reductase (2-demethylmenaquinone), periplasmatic, no gene assigned.
- Menaquinol 8 [cytosol] + selenate [periplasm] => H2O [periplasm] + Menaquinone 8 [cytosol] + selenite [periplasm]. Selenate reductase (Menaquinol), periplasmatic, no gene assigned.
- H2O + Nw 1689 Acyl Glucuronide => D-glucuronate + H+ + Nw 1689 (N-Dealkylated Safinamide) in the cytosol. Nw 1689 Acyl Glucuronide beta-glucuronidase, encoded by 868146.3.2221_56.peg or 868146.3.2222_56.peg.
- H2O + Sulfathiazole Glucuronide => D-glucuronate + Sulfathiazole in the cytosol. Sulfathiazole Glucuronide beta-glucuronidase, encoded by 868146.3.2221_56.peg or 868146.3.2222_56.peg.
- H2O + simvastatin-acyl-glucuronide => D-glucuronate + H+ + simvastatin dihydroxy acid form in the cytosol. simvastatin-acyl-glucuronide beta-glucuronidase, encoded by 868146.3.2221_56.peg or 868146.3.2222_56.peg.
- H2O + 2-Sulfamoylacetylphenol Glucuronide => D-glucuronate + H+ + 2-Sulfamoylacetylphenol in the cytosol. 2-Sulfamoylacetylphenol Glucuronide beta-glucuronidase, encoded by 868146.3.2221_56.peg or 868146.3.2222_56.peg.
- H2O + SN38 glucuronide => D-glucuronate + H+ + SN-38 in the cytosol. SN38 glucuronide beta-glucuronidase, encoded by 868146.3.2221_56.peg or 868146.3.2222_56.peg.
- H2O + Sulfinpyrazone Glucuronide => D-glucuronate + Sulfinpyrazone in the cytosol. Sulfinpyrazone Glucuronide beta-glucuronidase, encoded by 868146.3.2221_56.peg or 868146.3.2222_56.peg.
- H2O + Sulfinpyrazone Sulfone Glucuronide => D-glucuronate + Sulfinpyrazone Sulfone in the cytosol. Sulfinpyrazone Sulfone Glucuronide beta-glucuronidase, encoded by 868146.3.2221_56.peg or 868146.3.2222_56.peg.
- H2O + Sitagliptin M3 (Ether Glucuronide Conjugate Of A Hydroxylated Derivative) => D-glucuronate + Sitagliptin in the cytosol. Sitagliptin M3 (Ether Glucuronide Conjugate Of A Hydroxylated Derivative) beta-glucuronidase, encoded by 868146.3.2221_56.peg or 868146.3.2222_56.peg.
- H2O + H+ + Sitagliptin M4 (N-Carbomyl Glucuronide Conjugate) => CO2 + D-glucuronate + Sitagliptin in the cytosol. Sitagliptin M4 (N-Carbomyl Glucuronide Conjugate) beta-glucuronidase, encoded by 868146.3.2221_56.peg or 868146.3.2222_56.peg.
- S-4-Hydroxywarfarin Glucuronate + H2O => S-4-Hydroxywarfarin + D-glucuronate + 2 H+ in the cytosol. S-4-Hydroxywarfarin Glucuronate beta-glucuronidase, encoded by 868146.3.2221_56.peg or 868146.3.2222_56.peg.
- S-6-Hydroxywarfarin Glucuronate + H2O => S-6-Hydroxywarfarin + D-glucuronate + 2 H+ in the cytosol. S-6-Hydroxywarfarin Glucuronate beta-glucuronidase, encoded by 868146.3.2221_56.peg or 868146.3.2222_56.peg.
- H2O + N-(2-Methyl-3-Chlorophenyl)-Anthranilic Acid => D-glucuronate + H+ + Tolfenamic Acid in the cytosol. N-(2-Methyl-3-Chlorophenyl)-Anthranilic Acid beta-glucuronidase, encoded by 868146.3.2221_56.peg or 868146.3.2222_56.peg.
- H2O + Troglitazone Glucuronide => D-glucuronate + Troglitazone in the cytosol. Troglitazone Glucuronide beta-glucuronidase, encoded by 868146.3.2221_56.peg or 868146.3.2222_56.peg.
- 2 H+ [periplasm] + NADH [cytosol] + NADP+ [cytosol] => 2 H+ [cytosol] + NAD+ [cytosol] + NADPH [cytosol]. NAD(P) transhydrogenase, periplasmatic (EC 1.6.1.1), no gene assigned.
- H2O + N-(2-Hydroxymethyl-3-Chlorophenyl)-Anthranilic Acid => D-glucuronate + H+ + Tolfenamic Acid 2 in the cytosol. N-(2-Hydroxymethyl-3-Chlorophenyl)-Anthranilic Acid beta-glucuronidase, encoded by 868146.3.2221_56.peg or 868146.3.2222_56.peg.
- H2O + N-(2-Hydroxymethyl-3-Chloro-4-Hydroxyphenyl)-Anthranilic Acid => D-glucuronate + H+ + Tolfenamic Acid 2A in the cytosol. N-(2-Hydroxymethyl-3-Chloro-4-Hydroxyphenyl)-Anthranilic Acid beta-glucuronidase, encoded by 868146.3.2221_56.peg or 868146.3.2222_56.peg.
- H2O + N-(2-Formyl-3-Chlorophenyl) Anthranilic Acid => D-glucuronate + H+ + Tolfenamic Acid 3 in the cytosol. N-(2-Formyl-3-Chlorophenyl) Anthranilic Acid beta-glucuronidase, encoded by 868146.3.2221_56.peg or 868146.3.2222_56.peg.
- H2O + Tolfenamic Acid M4A => D-glucuronate + H+ + Tolfenamic Acid 1A in the cytosol. Tolfenamic Acid M4A beta-glucuronidase, encoded by 868146.3.2221_56.peg or 868146.3.2222_56.peg.
- H2O + N-(2-Methyl-3- Chloro-4-Hydroxyphenyl)-Anthranilic Acid => D-glucuronate + H+ + Tolfenamic Acid 1A in the cytosol. N-(2-Methyl-3- Chloro-4-Hydroxyphenyl)-Anthranilic Acid beta-glucuronidase, encoded by 868146.3.2221_56.peg or 868146.3.2222_56.peg.
- H2O + Tolfenamic Acid M5A => D-glucuronate + Tolfenamic Acid 1B in the cytosol. Tolfenamic Acid M5A beta-glucuronidase, encoded by 868146.3.2221_56.peg or 868146.3.2222_56.peg.
- H2O + Tolfenamic Acid M5B => D-glucuronate + N-(2-Methyl-3-Chloro-5-Hydroxyphenyl)-Anthranilic Acid in the cytosol. Tolfenamic Acid M5B beta-glucuronidase, encoded by 868146.3.2221_56.peg or 868146.3.2222_56.peg.
- H2O + N-(2-Methyl-3-Chloro-5-Hydroxyphenyl)-Anthranilic Acid => D-glucuronate + H+ + Tolfenamic Acid 1B in the cytosol. N-(2-Methyl-3-Chloro-5-Hydroxyphenyl)-Anthranilic Acid beta-glucuronidase, encoded by 868146.3.2221_56.peg or 868146.3.2222_56.peg.
- H2O + N-(2-Carboxy-3-Chlorophenyl)-Anthranilic Acid => D-glucuronate + H+ + Tolfenamic Acid 4 in the cytosol. N-(2-Carboxy-3-Chlorophenyl)-Anthranilic Acid beta-glucuronidase, encoded by 868146.3.2221_56.peg or 868146.3.2222_56.peg.
- H2O + N-(2-Methyl-3-Chloro-4-Metoxyphenyl)-Anthranilic Acid => D-glucuronate + H+ + Tolfenamic Acid 1X in the cytosol. N-(2-Methyl-3-Chloro-4-Metoxyphenyl)-Anthranilic Acid beta-glucuronidase, encoded by 868146.3.2221_56.peg or 868146.3.2222_56.peg.
- H2O + Telmisartan Glucuronide => D-glucuronate + H+ + Telmisartan in the cytosol. Telmisartan Glucuronide beta-glucuronidase, encoded by 868146.3.2221_56.peg or 868146.3.2222_56.peg.
- H2O + Tolcapone N-Acetyl Amino Glucuronide => D-glucuronate + Tolcapone N-Acetyl Amino Metabolite in the cytosol. Tolcapone N-Acetyl Amino Glucuronide beta-glucuronidase, encoded by 868146.3.2221_56.peg or 868146.3.2222_56.peg.
- H2O + Tolcapone Amine Glucuronide => D-glucuronate + Tolcapone Amine Derivative in the cytosol. Tolcapone Amine Glucuronide beta-glucuronidase, encoded by 868146.3.2221_56.peg or 868146.3.2222_56.peg.
- H2O + Tolcapone 3-Beta-D-Glucuronide => D-glucuronate + Tolcapone in the cytosol. Tolcapone 3-Beta-D-Glucuronide beta-glucuronidase, encoded by 868146.3.2221_56.peg or 868146.3.2222_56.peg.
- H2O + Tempol 1-O-Glucuronide And 4-O-Glucoside => D-glucuronate + H+ + Tempol 4-O-Glucoside in the cytosol. Tempol 1-O-Glucuronide And 4-O-Glucoside beta-glucuronidase, encoded by 868146.3.2221_56.peg or 868146.3.2222_56.peg.
- H2O + Tempol 4-O-Glucuronide => D-glucuronate + H+ + Tempol Hydroxylamine in the cytosol. Tempol 4-O-Glucuronide beta-glucuronidase, encoded by 868146.3.2221_56.peg or 868146.3.2222_56.peg.
- H2O + thiomethyl-sulphoxide-acetaminophen-glucuronide => D-glucuronate + thiomethyl-sulphoxide-conjugate-acetaminophen in the cytosol. thiomethyl-sulphoxide-acetaminophen-glucuronide beta-glucuronidase, encoded by 868146.3.2221_56.peg or 868146.3.2222_56.peg.
- 2 S-Adenosyl-L-homocysteine + Eltrombopag M3 (Glucuronide Conjugate) + 4 H+ + 2 NADH => 2 S-Adenosyl-L-methionine + D-glucuronate + 2 NAD+ + Sb-611855 (Intermediate Of M3) in the cytosol. Eltrombopag M3 (Glucuronide Conjugate) beta-glucuronidase, encoded by 868146.3.2221_56.peg or 868146.3.2222_56.peg.
- S-Adenosyl-L-methionine + glucuronide-conjugate of 3-methoxy-acetaminophen + H2O => 3-methoxy-acetaminophen + S-Adenosyl-L-homocysteine + D-glucuronate + H+ in the cytosol. glucuronide-conjugate of 3-methoxy-acetaminophen beta-glucuronidase, encoded by 868146.3.2221_56.peg or 868146.3.2222_56.peg.

Subsystem: Drug metabolism